1841133.4 (emmamglass/bacterialvaginosis_interactions): Galactose metabolism
Organism: Gardnerella sp. 26-12
4 reactions and 6 genes.
The model file names no subsystems; reactions are grouped by the subsystem or pathway that their identifiers have in BiGG, VMH, KEGG or MetaCyc, so a group may be only a fragment of its pathway.
The model names genes by KEGG entries, such as gva:HMPREF0424_1332. These are probably homologs, not this organism's own genes.

1. Sucrose Alpha-Glucohydrolase (rxn33488_c), EC 3.2.1.10, 3.2.1.20, 3.2.1.26
   Sucrose + H2O <-> D-Fructose + ALPHA-D-GLUCOSE  (cytosol)
   Genes: gva:HMPREF0424_1332 or gwc:GWCH70_0704

2. Lactose galactohydrolase (rxn35560_c), EC 3.2.1.108
   beta-Lactose + H2O <-> beta D-Galactose + ALPHA-D-GLUCOSE  (cytosol)
   Genes: bbf:BBB_0459

3. 4-epimerase (rxn38829_c), EC 5.1.3.2
   UDP-glucose <-> UDP-galactose  (cytosol)
   Genes: gva:HMPREF0424_1119

4. UDP-D-galactopyranose furanomutase (rxn00358_c), EC 5.4.99.9
   UDP-galactose <-> UDP-D-galacto-1,4-furanose  (cytosol)
   Genes: gva:HMPREF0424_1179 or lacy:A4V08_23345

Genes: gva:HMPREF0424_1179, lacy:A4V08_23345, gva:HMPREF0424_1332, gwc:GWCH70_0704, gva:HMPREF0424_1119, bbf:BBB_0459